Clostridioides_4 (cgj-tang/MAMBO_MCMC_run): Limonene and pinene degradation
Organism: Clostridioides difficile BI1
3 reactions and 2 genes.
The model file names no subsystems; reactions are grouped by the subsystem or pathway that their identifiers have in BiGG, VMH, KEGG or MetaCyc, so a group may be only a fragment of its pathway.

reaction | equation | compartment | EC | gene rule | PMID
trans-2-Methyl-5-isopropylhexa-2,5-dienal dehydrogenase | H2O + NAD + trans-2-Methyl-5-isopropylhexa-2,5-dienal <=> NADH + 2 H+ + trans-2-Methyl-5-isopropylhexa-2,5-dienoic acid | cytosol_0 | 1.2.1.- | fig|699034.5.peg.3250 | -
cis-2-Methyl-5-isopropylhexa-2,5-dienal dehydrogenase | H2O + NAD + cis-2-Methyl-5-isopropylhexa-2,5-dienal <=> NADH + 2 H+ + cis-2-Methyl-5-isopropylhexa-2,5-dienoic acid | cytosol_0 | 1.2.1.- | fig|699034.5.peg.3250 | -
rxn04238 | H2O + 4-Isopropenyl-2-oxy-cyclohexanecarboxyl-CoA <=> H+ + 3-Isopropenylpimelyl-CoA | cytosol_0 | 3.7.1.- | fig|699034.5.peg.3420 | -